KBase model GCF_000444995.1, a genome-scale metabolic model of Paracoccus aminophilus JCM 7686: subsystems with one or two reactions
The model file names no subsystems; reactions are grouped by the subsystem or pathway that their identifiers have in BiGG, VMH, KEGG or MetaCyc, so a group may be only a fragment of its pathway.

Benzoate degradation
1. (S)-3-Hydroxybutanoyl-CoA:NADP+ oxidoreductase (rxn01452_c0), EC 1.1.1.157
   NADP + (S)-3-Hydroxybutyryl-CoA ⇌ NADPH + H+ + Acetoacetyl-CoA  (cytosol)
   Genes: JCM7686_RS01550
2. 4-Carboxymuconolactone carboxy-lyase (rxn02483_c0), EC 4.1.1.44
   H+ + 4-Carboxymuconolactone → CO2 + 3-oxoadipate-enol-lactone  (cytosol)
   Genes: JCM7686_RS12610

Cysteine Metabolism
1. Sulfate adenyltransferase (rxn09240_c0)
   H2O + ATP + GTP + Sulfate ⇌ Phosphate + PPi + GDP + H+ + APS  (cytosol)
   Genes: JCM7686_RS21590 and JCM7686_RS21585
2. O3-acetyl-L-serine:thiosulfate 2-amino-2-carboxyethyltransferase (reducing, L-cysteine-forming) (rxn05733_c0), EC 2.5.1.47, 2.5.1.49
   H2S2O3 + O-Acetyl-L-serine + trdrd → Acetate + H+ + Sulfite + L-Cysteine + trdox  (cytosol)
   Genes: JCM7686_RS05010

glycerol-3-phosphate to cytochrome bo oxidase electron transfer
1. sn-glycerol 3-phosphate:ubiquinone-8 oxidoreductase (rxn08556_c0), EC 1.1.5.3, 1.1.99.5
   Glycerol-3-phosphate + Ubiquinone-8 → Glycerone-phosphate + Ubiquinol-8  (cytosol)
   Genes: JCM7686_RS22315 and JCM7686_RS16420
2. anaerobic glycerol-3-phosphate dehydrogenase (rxn08558_c0), EC 1.1.5.3, 1.1.99.5
   Glycerol-3-phosphate + 2-Demethylmenaquinone 8 → Glycerone-phosphate + 2-Demethylmenaquinol 8  (cytosol)
   Genes: JCM7686_RS22315 and JCM7686_RS16420

superpathway of (Kdo)2-lipid A biosynthesis
1. D-arabinose-5-phosphate aldose-ketose-isomerase (rxn01117_c0), EC 5.3.1.13
   D-Arabinose5-phosphate ⇌ D-Ribulose5-phosphate  (cytosol)
   Genes: JCM7686_RS15240

(aminomethyl)phosphonate degradation
1. diphosphate phosphohydrolase (rxn00001_c0), EC 3.6.1.1
   H2O + PPi → 2 Phosphate + H+  (cytosol)
   Genes: JCM7686_RS09645

Taurine and hypotaurine metabolism
1. ATP:acetate phosphotransferase (rxn00225_c0), EC 2.7.2.1, 2.7.2.15
   ATP + Acetate ⇌ ADP + Acetylphosphate  (cytosol)
   Genes: JCM7686_RS23170
2. acetyl-CoA:phosphate acetyltransferase (rxn00173_c0), EC 2.3.1.8
   Phosphate + Acetyl-CoA ⇌ CoA + Acetylphosphate  (cytosol)
   Genes: JCM7686_RS23175

Polycyclic aromatic hydrocarbon degradation
1. 1-hydroxy-2-naphthoate,NADH:oxygen oxidoreductase (2-hydroxylating, decarboxylating) (rxn03906_c0), EC 1.14.13.1, 1.14.13.135
   NADH + O2 + 2 H+ + 1-Hydroxy-2-naphthoate → H2O + NAD + CO2 + 1,2-Naphthalenediol  (cytosol)
   Genes: JCM7686_RS13100

Transport, Vacuolar
1. H2Ot5 (rxn05319_c0)
   H2O [cytosol] → H2O [extracellular space]
2. L-lysine transport out via proton antiport reversible (rxn05305_c0)
   L-Lysine [cytosol] + H+ [extracellular space] ⇌ L-Lysine [extracellular space] + H+ [cytosol]
   Genes: JCM7686_RS04210

Inositol phosphate metabolism
1. 1D-myo-Inositol 1-phosphate phosphohydrolase (rxn00881_c0), EC 3.1.3.25
   H2O + Inositol 1-phosphate → Phosphate + L-Inositol  (cytosol)
   Genes: JCM7686_RS02245 and JCM7686_RS14115
2. 1D-myo-Inositol 4-phosphate phosphohydrolase (rxn00882_c0), EC 3.1.3.25
   H2O + Inositol 4-phosphate → Phosphate + L-Inositol  (cytosol)
   Genes: JCM7686_RS02245 and JCM7686_RS14115

Purine and Pyrimidine Biosynthesis
1. dihydroorotic acid (menaquinone-8) (rxn08336_c0), EC 1.3.3.1
   S-Dihydroorotate + Menaquinone 8 → Orotate + Menaquinol 8  (cytosol)
   Genes: JCM7686_RS06945 or JCM7686_RS02845

Methane metabolism
1. D-Fructose-1,6-bisphosphate 1-phosphohydrolase (rxn00549_c0), EC 3.1.3.11
   H2O + D-fructose-1,6-bisphosphate → Phosphate + D-fructose-6-phosphate  (cytosol)
   Genes: JCM7686_RS05280 or JCM7686_RS15050
2. D-fructose-1,6-bisphosphate D-glyceraldehyde-3-phosphate-lyase (glycerone-phosphate-forming) (rxn00786_c0), EC 4.1.2.13
   D-fructose-1,6-bisphosphate ⇌ Glycerone-phosphate + Glyceraldehyde3-phosphate  (cytosol)
   Genes: JCM7686_RS04125

Butirosin and neomycin biosynthesis
1. FMNH2:NAD+ oxidoreductase (rxn03974_c0), EC 1.5.1.-, 1.5.1.29, 1.5.1.39
   NADH + FMN + 2 H+ → NAD + FMNH2  (cytosol)
   Genes: JCM7686_RS13845

catechol degradation to beta-ketoadipate
1. 2,5-Dihydro-5-oxofuran-2-acetate lyase (decyclizing) (rxn02782_c0), EC 5.5.1.1
   Muconolactone ⇌ H+ + cis,cis-Muconate  (cytosol)
   Genes: JCM7686_RS16035

superpathway of phospholipid biosynthesis I (bacteria)
1. acyl-CoA:sn-glycerol-3-phosphate 1-O-acyltransferase (rxn10204_c0), EC 2.3.1.15
   Glycerol-3-phosphate + strcoa → CoA + 1-octadecanoyl-sn-glycerol 3-phosphate  (cytosol)
   Genes: JCM7686_RS01545 and JCM7686_RS05375

Peptidoglycan Metabolism
1. Undecaprenyl-diphospho-N-acetylmuramoyl-(N-acetylglucosamine)- (rxn03406_c0), EC 6.3.1.2
   ATP + NH3 + Undecaprenyl-diphospho-N-acetylmuramoyl-(N-acetylglucosamine)-L-alanyl-D-glutamyl-L-lysyl-D-alanyl-D-alanine → ADP + Phosphate + H+ + Undecaprenyl-diphospho-N-acetylmuramoyl-(N-acetylglucosamine)-L-alanyl-D-glutaminyl-L-lysyl-D-alanyl-D-alanine  (cytosol)
   Genes: JCM7686_RS21915 and JCM7686_RS03380

Aminobenzoate degradation
1. Acylamide aminohydrolase (rxn03869_c0), EC 3.5.1.4
   H2O + Benzamide → NH3 + Benzoate  (cytosol)
   Genes: JCM7686_RS15125
2. 4-Nitrophenyl phosphate phosphohydrolase (rxn02166_c0), EC 3.1.3.1, 3.1.3.2, 3.1.3.41
   H2O + 4-Nitrophenyl phosphate → Phosphate + PNP  (cytosol)
   Genes: JCM7686_RS17515 and JCM7686_RS23510 and JCM7686_RS08810 and JCM7686_RS23695 and JCM7686_RS21155 and JCM7686_RS11145 and JCM7686_RS23600 and JCM7686_RS02005 and JCM7686_RS16995 and JCM7686_RS16045 and JCM7686_RS15900 and JCM7686_RS15935 and JCM7686_RS23665 and JCM7686_RS23700 and JCM7686_RS16820 and JCM7686_RS15700 and JCM7686_RS19890

Transport, Outer Membrane Porin
1. FE3t4 (rxn05292_c0)
   fe3 [extracellular space] → fe3 [cytosol]
   Genes: JCM7686_RS04770 and JCM7686_RS04765 and JCM7686_RS04775

superoxide radicals degradation
1. Superoxide:superoxide oxidoreductase (rxn00206_c0), EC 1.15.1.1
   2 H+ + 2 O2- → O2 + H2O2  (cytosol)
   Genes: JCM7686_RS13560

superpathway of chorismate metabolism
1. GTP 7,8-8,9-dihydrolase (rxn00299_c0), EC 3.5.4.16
   H2O + GTP → Formate + H+ + 7,8-Dihydroneopterin 3'-triphosphate  (cytosol)
   Genes: JCM7686_RS04570
2. 1,4-dihydroxy-2-naphthoate octaprenyltransferase (rxn08333_c0), EC 2.5.1.74
   1-4-Dihydroxy-2-naphthoate + Farnesylfarnesylgeraniol → CO2 + PPi + 2-Demethylmenaquinol 8  (cytosol)

choline-O-sulfate degradation
1. Choline sulfate sulfohydrolase (rxn00756_c0), EC 3.1.6.6
   H2O + Choline sulfate → Sulfate + H+ + Choline  (cytosol)
   Genes: JCM7686_RS01335

Citric Acid Cycle
1. fumarate reductase (rxn08527_c0), EC 1.3.99.1
   Fumarate + Menaquinol 8 ⇌ Succinate + Menaquinone 8  (cytosol)
   Genes: (JCM7686_RS20680 and JCM7686_RS12955 and JCM7686_RS21545) or (JCM7686_RS12965 and JCM7686_RS12960) or (JCM7686_RS12940 and JCM7686_RS20680 and JCM7686_RS12955 and JCM7686_RS21545)
2. fumarate reductase (rxn08528_c0), EC 1.3.99.1
   Fumarate + 2-Demethylmenaquinol 8 ⇌ Succinate + 2-Demethylmenaquinone 8  (cytosol)
   Genes: (JCM7686_RS20680 and JCM7686_RS12955 and JCM7686_RS21545) or (JCM7686_RS12965 and JCM7686_RS12960) or (JCM7686_RS12940 and JCM7686_RS20680 and JCM7686_RS12955 and JCM7686_RS21545)

Dioxin degradation
1. salicylate,NADH:oxygen oxidoreductase (1-hydroxylating, decarboxylating) (rxn00589_c0), EC 1.14.13.1
   NADH + O2 + 2 H+ + SALC → H2O + NAD + CO2 + Catechol  (cytosol)
   Genes: JCM7686_RS13100

Oxidoreduction of electron transfer metabolites
1. NADH dehydrogenase (ubiquinone-8 & 3.5 protons) (rxn10122_c0), EC 1.6.5.3
   NADH [cytosol] + 4.5 H+ [cytosol] + Ubiquinone-8 [cytosol] ⇌ NAD [cytosol] + 3.5 H+ [extracellular space] + Ubiquinol-8 [cytosol]
   Genes: JCM7686_RS12585 and JCM7686_RS12670 and JCM7686_RS12630 and JCM7686_RS12665 and JCM7686_RS12680 and JCM7686_RS12600 and JCM7686_RS12605 and JCM7686_RS12595 and JCM7686_RS12645 and JCM7686_RS12615 and JCM7686_RS12620 and JCM7686_RS12590 and JCM7686_RS12675

rubber biosynthesis
1. Farnesyl diphosphate:Isopentenyl diphosphate farnesyl cistransferase (rxn03843_c0), EC 2.5.1.-
   Isopentenyldiphosphate + Farnesyldiphosphate → PPi + H+ + trans,trans,cis-Geranylgeranyl diphosphate  (cytosol)
   Genes: JCM7686_RS09370

Alanine and Aspartate Metabolism
1. D-Amino acid dehydrogenase (rxn08291_c0), EC 1.4.99.1
   H2O + FAD + H+ + D-Alanine ⇌ NH3 + Pyruvate + FADH2  (cytosol)
   Genes: JCM7686_RS18110 and JCM7686_RS16000 and JCM7686_RS19320

Lipids
1. acyl-CoA dehydrogenase (hexadecanoyl-CoA) (rxn05732_c0)
   NADH + H+ + (2E)-Hexadecenoyl-CoA → NAD + Palmitoyl-CoA  (cytosol)
   Genes: JCM7686_RS21670

heterolactic fermentation
1. rxn11040 (rxn11040_c0), EC 1.1.1.343, 1.1.1.44
   NAD + 6-Phospho-D-gluconate ⇌ NADH + CO2 + D-Ribulose5-phosphate  (cytosol)
   Genes: JCM7686_RS21415

ATP biosynthesis
1. F(1)-ATPase (rxn10042_c0), EC 3.6.3.14, 7.1.2.2
   ADP [cytosol] + Phosphate [cytosol] + 4 H+ [extracellular space] ⇌ H2O [cytosol] + ATP [cytosol] + 3 H+ [cytosol]
   Genes: JCM7686_RS10790 and JCM7686_RS10810 and JCM7686_RS02875 and JCM7686_RS10795 and JCM7686_RS10800 and JCM7686_RS10805 and JCM7686_RS10815

adenosylcobalamin biosynthesis II (aerobic)
1. S-adenosyl-L-methionine:uroporphyrinogen-III C-methyltransferase (rxn05005_c0), EC 2.1.1.107
   S-Adenosyl-L-methionine + UroporphyrinogenIII ⇌ S-Adenosyl-homocysteine + H+ + Precorrin 1  (cytosol)
   Genes: JCM7686_RS01520
2. S-adenosyl-L-methionine:precorrin-1 C-methyltransferase (rxn05006_c0), EC 2.1.1.107
   S-Adenosyl-L-methionine + Precorrin 1 ⇌ S-Adenosyl-homocysteine + Precorrin 2  (cytosol)
   Genes: JCM7686_RS01520

Fructose and mannose metabolism
1. D-Glucitol:NAD+ 2-oxidoreductase (rxn00634_c0), EC 1.1.1.124, 1.1.1.138, 1.1.1.14
   NAD + Sorbitol ⇌ NADH + H+ + D-Fructose  (cytosol)
   Genes: JCM7686_RS16835
2. D-Mannose 6-phosphate 1,6-phosphomutase (rxn01329_c0), EC 5.4.2.8
   D-mannose-6-phosphate ⇌ D-Mannose1-phosphate  (cytosol)
   Genes: JCM7686_RS12280 and JCM7686_RS21575

Butanoate metabolism
1. Acetoacetate:CoA ligase (AMP-forming) (rxn00988_c0), EC 6.2.1.16
   ATP + CoA + Acetoacetate → PPi + AMP + H+ + Acetoacetyl-CoA  (cytosol)
   Genes: JCM7686_RS09285 and JCM7686_RS20085 and JCM7686_RS09260 and JCM7686_RS02455 and JCM7686_RS20165 and JCM7686_RS00735

superpathway of methylglyoxal degradation
1. D-lactate dehydrogenase (rxn08783_c0), EC 1.1.-.-, 1.1.2.4, 1.1.5.-
   D-Lactate + Ubiquinone-8 → Pyruvate + Ubiquinol-8  (cytosol)
   Genes: JCM7686_RS18390

aerobic respiration I (cytochrome c)
1. dihydronicotinamide adenine dinucleotide-coenzyme Q reductase (rxn08975_c0), EC 1.6.5.2, 1.6.5.3, 1.6.5.9
   NADH + H+ + Ubiquinone-8 → NAD + Ubiquinol-8  (cytosol)
   Genes: JCM7686_RS19590
2. fumarate reductase complex (i.e. FRD, involved in anaerobic respiration, repressed in aerobic respiration) (rxn09272_c0), EC 1.3.5.1, 1.3.99.1
   Succinate + Ubiquinone-8 ⇌ Fumarate + Ubiquinol-8  (cytosol)
   Genes: (JCM7686_RS20680 and JCM7686_RS12955 and JCM7686_RS21545) or (JCM7686_RS12965 and JCM7686_RS12960) or (JCM7686_RS12940 and JCM7686_RS20680 and JCM7686_RS12955 and JCM7686_RS21545)

L-carnitine degradation I
1. Carnityl-CoA dehydratse (rxn08258_c0), EC 4.2.1.-, 4.2.1.149
   Carnitinyl-CoA ⇌ H2O + crotonobetainyl-CoA  (cytosol)
   Genes: JCM7686_RS13740

Selenocompound metabolism
1. ATP:selenide, water phosphotransferase (rxn02569_c0), EC 2.7.9.3
   H2O + ATP + Selenide ⇌ Phosphate + AMP + 2 H+ + Selenophosphate  (cytosol)
   Genes: JCM7686_RS16590

Glycerolipid metabolism
1. ATP:glycerol 3-phosphotransferase (rxn00615_c0), EC 2.7.1.30
   ATP + Glycerol ⇌ ADP + H+ + Glycerol-3-phosphate  (cytosol)
   Genes: JCM7686_RS16425 and JCM7686_RS22350
2. D-Glyceraldehyde:NAD+ oxidoreductase (rxn01286_c0), EC 1.2.1.3
   H2O + NAD + D-Glyceraldehyde → NADH + 2 H+ + Glycerate  (cytosol)
   Genes: JCM7686_RS06065 and JCM7686_RS08990 and JCM7686_RS21525 and JCM7686_RS05180 and JCM7686_RS10100 and JCM7686_RS17175 and JCM7686_RS03740 and JCM7686_RS14815 and JCM7686_RS11300 and JCM7686_RS08915 and JCM7686_RS16840 and JCM7686_RS17845 and JCM7686_RS08765 and JCM7686_RS02520

pyruvate fermentation to hexanol (engineered)
1. trans-2-hexenoyl-CoA  reductase (NAD+) (rxn10010_c0), EC 1.3.1.44
   NADH + H+ + (2E)-Hexenoyl-CoA → NAD + Hexanoyl-CoA  (cytosol)
   Genes: JCM7686_RS21670

long-chain fatty acid activation
1. acyl-coenzyme A ligase (rxn09449_c0), EC 6.2.1.3
   ATP + CoA + ocdca → PPi + AMP + H+ + strcoa  (cytosol)
   Genes: JCM7686_RS09285 and JCM7686_RS20085 and JCM7686_RS09260 and JCM7686_RS02455 and JCM7686_RS20165 and JCM7686_RS00735
2. acyl-coenzyme A ligase (rxn05736_c0), EC 6.2.1.3
   ATP + CoA + Myristic acid → PPi + AMP + H+ + Myristoyl-CoA  (cytosol)
   Genes: JCM7686_RS09285 and JCM7686_RS20085 and JCM7686_RS09260 and JCM7686_RS02455 and JCM7686_RS20165 and JCM7686_RS00735

Valine, leucine, and isoleucine metabolism
1. 3-Hydroxy-2-methylpropanoate:NAD+ oxidoreductase (rxn01480_c0), EC 1.1.1.31
   NAD + 3-Hydroxyisobutyrate ⇌ NADH + H+ + 3-Oxo-2-methylpropanoate  (cytosol)
   Genes: JCM7686_RS03270 or (JCM7686_RS21805 and JCM7686_RS18835 and JCM7686_RS02925 and JCM7686_RS05570 and JCM7686_RS20910)

Carbon fixation pathways in prokaryotes
1. Succinate:(acceptor) oxidoreductase (rxn00288_c0), EC 1.3.99.1
   Fumarate + FADH2 → FAD + Succinate + H+  (cytosol)
   Genes: JCM7686_RS12965 or JCM7686_RS12960 or (JCM7686_RS12940 and JCM7686_RS20680 and JCM7686_RS12955 and JCM7686_RS21545)

superpathway of cytosolic glycolysis (plants), pyruvate dehydrogenase and TCA cycle
1. 2-Oxoglutarate dehydrogenase complex (rxn08094_c0), EC 1.2.1.M9, 1.2.4.2, 1.8.1.4
   NAD + CoA + 2-Oxoglutarate ⇌ NADH + CO2 + Succinyl-CoA  (cytosol)
   Genes: JCM7686_RS13030 or JCM7686_RS13060 or JCM7686_RS13035

Channel-type facilitator
1. potassium transport out via proton antiport (rxn05596_c0), EC 2.A.37.-.-
   H+ [extracellular space] + K+ [cytosol] ⇌ H+ [cytosol] + K+ [extracellular space]
   Genes: (JCM7686_RS13155 and JCM7686_RS02700) or JCM7686_RS02695

Styrene degradation
1. AMID5 (rxn03839_c0), EC 3.5.1.4
   H2O + Acrylamide → NH3 + Acrylate  (cytosol)
   Genes: JCM7686_RS15125

Ascorbate and aldarate metabolism
1. 2-Dehydro-3-deoxy-L-arabinonate hydro-lyase (rxn01633_c0), EC 4.2.1.141, 4.2.1.43
   2-Dehydro-3-deoxy-L-pentonate → H2O + 2,5-Dioxopentanoate  (cytosol)
   Genes: JCM7686_RS16770

Nucleotide Metabolism
1. adenylate kinase (Inorganic triphosphate) (rxn10052_c0)
   AMP + Triphosphate ⇌ ADP + PPi  (cytosol)
   Genes: JCM7686_RS16125

superpathway of histidine, purine, and pyrimidine biosynthesis
1. (S)-dihydroorotate:quinone oxidoreductase (rxn08335_c0), EC 1.3.3.1, 1.3.5.2
   S-Dihydroorotate + Ubiquinone-8 → Orotate + Ubiquinol-8  (cytosol)
   Genes: JCM7686_RS06945 or JCM7686_RS02845

pentose phosphate pathway (oxidative branch) I
1. D-glucose-6-phosphate:NADP+ 1-oxidoreductase (rxn00604_c0), EC 1.1.1.363, 1.1.1.49
   NADP + D-glucose-6-phosphate ⇌ NADPH + H+ + 6-phospho-D-glucono-1-5-lactone  (cytosol)
   Genes: JCM7686_RS04040

Fatty acid activation
1. fatty-acid--CoA ligase (octadecenoate) (rxn09448_c0)
   ATP + CoA + octadecenoate → PPi + AMP + Octadecenoyl-CoA  (cytosol)
   Genes: JCM7686_RS09285 and JCM7686_RS20085 and JCM7686_RS09260 and JCM7686_RS02455 and JCM7686_RS20165 and JCM7686_RS00735

Lipid A-core biosynthesis (E. coli K-12)
1. heptosyltransferase I (LPS core synthesis) (rxn08710_c0), EC 2.4.-.-
   3 H+ + kdo2-lipid a + ADP-L-glycero-D-manno-heptose → ADP + heptosyl-kdo2-lipidA  (cytosol)
2. heptosyltransferase II (LPS core synthesis) (rxn08711_c0), EC 2.-.-.-
   ADP-L-glycero-D-manno-heptose + heptosyl-kdo2-lipidA → ADP + heptosyl-heptosyl-kdo2-lipidA  (cytosol)

Threonine and Lysine Metabolism
1. diaminopimelate dehydrogenase (rxn10484_c0)
   NADPH + NH3 + 2 H+ + tetrahydrodipicolinate → NADP + meso-2,6-Diaminopimelate  (cytosol)

Fatty acid synthesis
1. Fatty acid biosynthesis (n-C18:0) (rxn10954_c0)
   16 NADPH + 15 H+ + Acetoacetyl-ACP + 7 Malonyl-acyl-carrierprotein- → 8 H2O + 16 NADP + 7 CO2 + 7 ACP + Octadecanoyl-ACP  (cytosol)

Teichoic acid biosynthesis
1. trans-hexaprenyltranstransferase (rxn03891_c0), EC 2.5.1.-, 2.5.1.30
   Isopentenyldiphosphate + all-trans-Hexaprenyl diphosphate → PPi + H+ + all-trans-Heptaprenyl diphosphate  (cytosol)

L-lysine biosynthesis I
1. L-Aspartate-4-semialdehyde hydro-lyase (adding pyruvate and cyclizing) (rxn01644_c0), EC 4.2.1.52
   Pyruvate + L-Aspartate4-semialdehyde → 2 H2O + H+ + Dihydrodipicolinate  (cytosol)